One subsystem of all_models_refined (auz107/DS_Lab), a genome-scale metabolic model of Methanosarcina barkeri: 10 reactions and 13 genes.

1. acetylornithine transaminase, EC 2.6.1.11
   N2-Acetyl-L-ornithine + 2-Oxoglutarate ⇌ N-Acetyl-L-glutamate 5-semialdehyde + L-Glutamate  (cytosol)
   Genes: Mbar_A3279 or Mbar_A0871

2. N-acetyl-g-glutamyl-phosphate reductase, EC 1.2.1.38
   N-Acetyl-L-glutamate 5-semialdehyde + Nicotinamide adenine dinucleotide phosphate + Phosphate ⇌ N-Acetyl-L-glutamyl 5-phosphate + H+ + Nicotinamide adenine dinucleotide phosphate - reduced  (cytosol)
   Genes: Mbar_A2001

3. N-acetylglutamate synthase, EC 2.3.1.1
   Acetyl-CoA + L-Glutamate → N-Acetyl-L-glutamate + Coenzyme A + H+  (cytosol)
   Genes: (Mbar_A0723 or Mbar_A0587) or (Mbar_A2003)

4. acetylglutamate kinase, EC 2.7.2.8
   N-Acetyl-L-glutamate + ATP → N-Acetyl-L-glutamyl 5-phosphate + ADP  (cytosol)
   Genes: Mbar_A1181

5. ornithine transacetylase, EC 2.3.1.35
   N2-Acetyl-L-ornithine + L-Glutamate ⇌ N-Acetyl-L-glutamate + Ornithine  (cytosol)
   Genes: Mbar_A2003

6. glutamate 5-kinase, EC 2.7.2.11
   ATP + L-Glutamate → ADP + L-Glutamate 5-phosphate  (cytosol)
   Genes: Mbar_A0481

7. _5-Oxoproline amidohydrolase (ATP-hydrolysing), EC 3.5.2.9
   5-Oxoproline + ATP + 2 H2O ⇌ ADP + L-Glutamate + H+ + Phosphate  (cytosol)
   Genes: Mbar_A3345

8. chorismate mutase, EC 5.4.99.5
   chorismate → Prephenate  (cytosol)
   Genes: (Mbar_A1930) or (Mbar_A3126)

9. prephenate dehydrogenase, EC 1.3.1.12
   Nicotinamide adenine dinucleotide + Prephenate → 3-(4-Hydroxyphenyl)pyruvate + CO2 + Nicotinamide adenine dinucleotide - reduced  (cytosol)
   Genes: Mbar_A0924

10. diphthine synthase, EC 2.1.1.98
   S-Adenosyl-L-methionine + 2-(3-Carboxy-3-aminopropyl)-L-histidine → S-Adenosyl-L-homocysteine + 2-[3-Carboxy-3-(methylammonio)propyl]-L-histidine + H+  (cytosol)
   Genes: Mbar_A2900

Genes: Mbar_A1181, Mbar_A0723, Mbar_A0587, Mbar_A2003, Mbar_A3279, Mbar_A0871, Mbar_A2001, Mbar_A1930, Mbar_A3126, Mbar_A2900, Mbar_A0481, Mbar_A3345, Mbar_A0924

Subsystem: Amino Acid Metabolism